265669.9 (emmamglass/PATHGENN): Lysine biosynthesis
Organism: Listeria monocytogenes serotype 4b str. F2365
12 reactions and 18 genes.
The model file names no subsystems; reactions are grouped by the subsystem or pathway that their identifiers have in BiGG, VMH, KEGG or MetaCyc, so a group may be only a fragment of its pathway.
The model names genes by KEGG entries, such as lmf:LMOf2365_1936. These are probably homologs, not this organism's own genes.

1. (S)-2,3,4,5-tetrahydropyridine-2,6-dicarboxylate:NAD(P)+ oxidoreductase (rxn27816_c), EC 1.3.1.26
   NAD + tetrahydrodipicolinate <=> NADH + Dihydrodipicolinate + H+  (cytosol)
   Genes: lmf:LMOf2365_1936

2. (S)-2,3,4,5-tetrahydropyridine-2,6-dicarboxylate:NAD(P)+ oxidoreductase (rxn27815_c), EC 1.3.1.26
   NADP + tetrahydrodipicolinate <=> NADPH + H+ + Dihydrodipicolinate  (cytosol)
   Genes: lmf:LMOf2365_1936

3. N6-Acetyl-LL-2,6-diaminoheptanedioate amidohydrolase (rxn01972_c), EC 3.5.1.47
   N-acetyl-LL-2,6-diaminopimelate + H2O <=> LL-2,6-Diaminopimelate + Acetate  (cytosol)
   Genes: lmf:LMOf2365_1033

4. N-Succinyl-LL-2,6-diaminoheptanedioate amidohydrolase (rxn01973_c), EC 3.5.1.18
   N-Succinyl-L-2,6-diaminopimelate + H2O <=> Succinate + LL-2,6-Diaminopimelate  (cytosol)
   Genes: lmog:BN389_02870 or lmf:LMOf2365_1642 or lacy:A4V08_35160

5. DAPE (rxn27789_c), EC 5.1.1.7
   LL-2,6-Diaminopimelate <=> meso-2,6-Diaminopimelate  (cytosol)
   Genes: lmf:LMOf2365_2043

6. DAP-decarboxylase (rxn27788_c), EC 4.1.1.20
   meso-2,6-Diaminopimelate + H+ => L-Lysine + CO2  (cytosol)
   Genes: lmf:LMOf2365_1982

7. Udp-N-Acetylmuramoyl-L-Alanyl-D-Glutamate:(L)-Meso-2,6-Diaminoheptanedioate Gamma-Ligase (Adp-Forming) (rxn02011_c), EC 6.3.2.13
   ATP + meso-2,6-Diaminopimelate + UDP-N-acetylmuramoyl-L-alanyl-D-glutamate => UDP-N-acetylmuramoyl-L-alanyl-D-gamma-glutamyl-meso-2-6-diaminopimelate + ADP + Phosphate + H+  (cytosol)
   Genes: lmf:LMOf2365_2070

8. UDP-N-acetylmuramoyl-L-alanyl-D-glutamyl-meso-2,6-diaminopimeloyl-D-alanyl-D-alanine synthetase (rxn13914_c), EC 6.3.2.10, 6.3.2.15
   Ala-Ala + UDP-N-acetylmuramoyl-L-alanyl-D-gamma-glutamyl-meso-2-6-diaminopimelate + ATP <=> UDP-N-acetylmuramoyl-L-alanyl-D-glutamyl-6-carboxy-L-lysyl-D-alanyl- D-alanine + ADP + Phosphate + H+  (cytosol)
   Genes: lmog:BN389_08840 or kim:G3T16_04170 or halk:CUU95_12670 or dsf:UWK_01734 or hmo:HM1_1592

9. N-Succinyl-L-2,6-Diaminoheptanedioate:2-Oxoglutarate Amino-Transferase (rxn03087_c), EC 2.6.1.17
   N-Succinyl-L-2,6-diaminopimelate + 2-Oxoglutarate <=> N-Succinyl-L-2-amino-6-oxopimelate + L-Glutamate  (cytosol)
   Genes: lmf:LMOf2365_1610

10. Acetyl-L,L-diaminopimelate aminotransferase (rxn03086_c), EC 2.6.1.-
   2-Oxoglutarate + N-acetyl-LL-2,6-diaminopimelate <=> L-2-Acetamido-6-oxopimelate + L-Glutamate  (cytosol)
   Genes: lmf:LMOf2365_1027

11. 2-Aminoadipic Aminotransferase (rxn17384_c), EC 2.6.1.39
   L-2-Aminoadipate + 2-Oxoglutarate <=> 2-Oxoadipate + L-Glutamate  (cytosol)
   Genes: clb:Clo1100_2190 or lmoe:BN418_2525

12. Acetyl-CoA:L-2,3,4,5-tetrahydrodipicolinate N2-acetyltransferase (rxn03030_c), EC 2.3.1.89
   H2O + Acetyl-CoA + tetrahydrodipicolinate <=> L-2-Acetamido-6-oxopimelate + CoA  (cytosol)
   Genes: lmf:LMOf2365_1032